One subsystem of 2702.98 (emmamglass/bacterialvaginosis_interactions), a genome-scale metabolic model of Gardnerella vaginalis: 7 reactions and 9 genes.
The model file names no subsystems; reactions are grouped by the subsystem or pathway that their identifiers have in BiGG, VMH, KEGG or MetaCyc, so a group may be only a fragment of its pathway.
The model names genes by KEGG entries, such as gvg:HMPREF0421_20325. These are probably homologs, not this organism's own genes.

- Phenylpyruvate + L-Glutamate ⇌ L-Phenylalanine + 2-Oxoglutarate in the cytosol. Phenylalanine Transaminase (EC 2.6.1.1, 2.6.1.5, 2.6.1.57), encoded by gvg:HMPREF0421_20325 or gvg:HMPREF0421_21299.
- Phenylpyruvate ⇌ enol-Phenylpyruvate in the cytosol. Phenylpyruvate keto-enol-isomerase (EC 5.3.2.1), encoded by sye:Syncc9902_1470.
- Hippurate + H2O ⇌ Benzoate + Glycine in the cytosol. N-Benzoylglycine amidohydrolase (EC 3.5.1.32), encoded by bpsl:WS57_11065.
- Acetaldehyde + NAD + CoA ⇌ NADH + Acetyl-CoA + H+ in the cytosol. Acetaldehyde Dehydrogenase (Acetylating) (EC 1.2.1.10), encoded by gvh:HMPREF9231_0240.
- 2-Phenylacetamide + H2O + H+ ⇌ NH3 + PACT in the cytosol. 2-phenylacetamide amidohydrolase (EC 3.5.1.4), encoded by lagg:B0E33_10030 or vei:Veis_0353.
- PACT + ATP + CoA → Phenylacetyl-CoA + PPi + AMP + 2 H+ in the cytosol. Phenylacetate-Coa Ligase (EC 6.2.1.30), encoded by dwd:DSCW_47150 or dba:Dbac_1405.
- H2O + NADP + alpha-Tolualdehyde ⇌ NADPH + H+ + PACT in the cytosol. Aldehyde:NADP+ oxidoreductase (EC 1.2.1.5), no gene assigned.

Subsystem: Phenylalanine metabolism